P1_C10 (Mvgnu/glyclact): Pentose and glucuronate interconversions
Organism: an organism or community that the file does not name
3 reactions and 2 genes.
The model file names no subsystems; reactions are grouped by the subsystem or pathway that their identifiers have in BiGG, VMH, KEGG or MetaCyc, so a group may be only a fragment of its pathway.

1. Ribitol transport in via proton symporter
   H+ [extracellular space] + Ribitol [extracellular space] → H+ [cytosol] + Ribitol [cytosol]

2. Ribitol dehydrogenase, EC 1.1.1.56
   NAD+ + Ribitol ⇌ H+ + NADH + D-Ribulose  (cytosol)
   Genes: NLLLEJLF_00469

3. D-ribulokinase (D-ribulose), EC 2.7.1.16, 2.7.1.47
   ATP + D-Ribulose → ADP + H+ + D-Ribulose 5-phosphate  (cytosol)
   Genes: NLLLEJLF_03792